EMBL GEMs Prevotella nanceiensis DSM 19126 JCM 15639: Valine, leucine and isoleucine degradation
Organism: Prevotella nanceiensis DSM 19126 JCM 15639
3 reactions.
The model file names no subsystems; reactions are grouped by the subsystem or pathway that their identifiers have in BiGG, VMH, KEGG or MetaCyc, so a group may be only a fragment of its pathway.

1. 2 Methylprop 2 enoyl CoA  2 Methylbut 2 enoyl CoA (ECOAH9ir), EC 4.2.1.17
   H2O + Trans-2-Methylbut-2-enoyl-CoA <-> (S)-3-Hydroxy-2-methylbutyryl-CoA  (cytosol)

2. 3 hydroxyacyl CoA dehydrogenase  2 Methylacetoacetyl CoA (HACD9), EC 1.1.1.35
   NAD+ + (S)-3-Hydroxy-2-methylbutyryl-CoA <-> H+ + NADH + 2-Methyl-3-acetoacetyl-CoA  (cytosol)

3. 2-Methylacetyl-CoA thiolase (MACCOAT), EC 2.3.1.9
   CoA + 2-Methyl-3-acetoacetyl-CoA -> Acetyl-CoA + Propanoyl-CoA  (cytosol)